all_models_refined (auz107/DS_Lab): Pentose phosphate pathway
Organism: Clostridium beijerinckii
10 reactions and 16 genes.

- atp + drib <=> 2dr5p + adp + h in the cytosol. Deoxyribokinase (EC 2.7.1.15), encoded by Cbei_4076.
- 2dr5p <=> acald + g3p in the cytosol. Deoxyribose-phosphate aldolase (EC 4.1.2.4), encoded by Cbei_0748 or Cbei_3120 or Cbei_4143.
- 2dr1p <=> 2dr5p in the cytosol. Phosphopentomutase 2 (deoxyribose) (EC 5.4.2.7), encoded by Cbei_3127.
- glcn <=> 2ddglcn + h2o in the cytosol. GLCHL, encoded by Cbei_4845.
- atp + glyc-R => 2pg + adp + h in the cytosol. Glycerate kinase (EC 2.7.1.165, 2.7.1.31), encoded by Cbei_4479.
- atp + glcn => 6pgc + adp + h in the cytosol. Gluconokinase (EC 2.7.1.12), encoded by Cbei_2384.
- 6pgc => 2ddg6p + h2o in the cytosol. 6-phosphogluconate dehydratase (EC 4.2.1.12), encoded by Cbei_1510.
- 6pgl + h2o => 6pgc + h in the cytosol. 6-phosphogluconolactonase (EC 3.1.1.31), encoded by Cbei_1278.
- atp + rib-D => adp + h + r5p in the cytosol. Ribokinase (EC 2.7.1.15), encoded by Cbei_4076.
- e4p + f6p => g3p + s7p in the cytosol. Transaldolase (EC 2.2.1.2), encoded by Cbei_4454 or Cbei_2742 or Cbei_4645 or Cbei_0338 or Cbei_0317 or Cbei_2386.